Pyrimidine metabolism in Haemophilus influenzae Rd KW20
Subsystem of KBase model GCF_000027305.1, a genome-scale metabolic model of Haemophilus influenzae Rd KW20. It holds 57 reactions and 34 genes.
The model file names no subsystems; reactions are grouped by the subsystem or pathway that their identifiers have in BiGG, VMH, KEGG or MetaCyc, so a group may be only a fragment of its pathway.

reaction | equation | compartment | EC | gene rule | PMID
ATP:CMP phosphotransferase | ATP + CMP + H+ <-> ADP + CDP | cytosol | 2.7.4.14, 2.7.4.25 | HI1219 and HI1646m | -
2'-Deoxycytidine diphosphate:oxidized-thioredoxin 2'-oxidoreductase | CDP + trdrd -> H2O + dCDP + trdox | cytosol | 1.17.4.1 | HI1660 or HI1659 | -
ATP:dCDP phosphotransferase | ATP + dCDP <-> ADP + dCTP | cytosol | 2.7.4.6 | HI0876 | -
dCTP:cytidine 5'-phosphotransferase | dCTP + Cytidine <-> CMP + H+ + dCDP | cytosol | 2.7.1.48 | HI0132 | -
ATP:dCMP phosphotransferase | ATP + H+ + dCMP <-> ADP + dCDP | cytosol | 2.7.4.14, 2.7.4.25 | HI1219 and HI1646m | -
dCTP:uridine 5'-phosphotransferase | Uridine + dCTP <-> H+ + UMP + dCDP | cytosol | 2.7.1.48 | HI0132 | -
dATP:uridine 5'-phosphotransferase | dATP + Uridine <-> H+ + UMP + dADP | cytosol | 2.7.1.48 | HI0132 | -
dTTP:uridine 5'-phosphotransferase | Uridine + TTP <-> H+ + UMP + dTDP | cytosol | 2.7.1.48 | HI0132 | -
Uridine 5'-monophosphate phosphohydrolase | H2O + UMP -> Phosphate + Uridine | cytosol | 3.1.3.5 | HI0206 | -
UTP:uridine 5'-phosphotransferase | UTP + Uridine <-> UDP + H+ + UMP | cytosol | 2.7.1.48 | HI0132 | -
dGTP:uridine 5'-phosphotransferase | dGTP + Uridine <-> H+ + UMP + dGDP | cytosol | 2.7.1.48 | HI0132 | -
GTP:uridine 5'-phosphotransferase | GTP + Uridine <-> GDP + H+ + UMP | cytosol | 2.7.1.48 | HI0132 | -
ATP:uridine 5'-phosphotransferase | ATP + Uridine <-> ADP + H+ + UMP | cytosol | 2.7.1.48 | HI0132 | -
dUTP:uridine 5'-phosphotransferase | Uridine + dUTP <-> H+ + UMP + dUDP | cytosol | 2.7.1.48 | HI0132 | -
ITP:uridine 5'-phosphotransferase | ITP + Uridine <-> H+ + IDP + UMP | cytosol | 2.7.1.48 | HI0132 | -
ITP:cytidine 5'-phosphotransferase | ITP + Cytidine <-> CMP + H+ + IDP | cytosol | 2.7.1.48 | HI1646m and HI1219 | -
dUTP:cytidine 5'-phosphotransferase | dUTP + Cytidine <-> CMP + H+ + dUDP | cytosol | 2.7.1.48 | HI0132 | -
ATP:dUDP phosphotransferase | ATP + dUDP <-> ADP + dUTP | cytosol | 2.7.4.6 | HI0876 | -
dUTP nucleotidohydrolase | H2O + dUTP -> PPi + 2 H+ + dUMP | cytosol | 3.6.1.19, 3.6.1.23 | HI0954 | -
ATP:deoxyuridine 5'-phosphotransferase | ATP + Deoxyuridine <-> ADP + H+ + dUMP | cytosol | 2.7.1.21 | HI0529 | -
2'-Deoxyuridine 5'-monophosphate phosphohydrolase | H2O + dUMP -> Phosphate + Deoxyuridine | cytosol | 3.1.3.5 | HI0206 or HI0702 | -
deoxyuridine:orthophosphate 2-deoxy-D-ribosyltransferase | Phosphate + Deoxyuridine <-> Uracil + deoxyribose-1-phosphate | cytosol | 2.4.2.1, 2.4.2.23, 2.4.2.3 | HI0518 | -
uracil hydro-lyase (adding D-ribose 5-phosphate;pseudouridine-5'-phosphate-forming) | Uracil + ribose-5-phosphate -> H2O + Pseudouridine 5'-phosphate | cytosol | 3.2.-.-, 4.2.1.70 | (HI1289 and HI1644) or (HI1199 and HI0412 and HI0617 and HI0042 and HI0694 and HI0176 and HI1243) | -
UMP:diphosphate phospho-alpha-D-ribosyltransferase | Uracil + PRPP -> PPi + H+ + UMP | cytosol | 2.4.2.9 | HI1228 and HI0459 | -
Uridine:phosphate alpha-D-ribosyltransferase | Phosphate + Uridine <-> Uracil + Ribose 1-phosphate | cytosol | 2.4.2.2, 2.4.2.3 | HI0280 | -
5,10-Methylenetetrahydrofolate:dUMP C-methyltransferase | 5-10-Methylenetetrahydrofolate + dUMP -> dTMP + Dihydrofolate | cytosol | 2.1.1.45 | HI0905 | -
Thymidylate 5'-phosphohydrolase | H2O + dTMP -> Phosphate + Thymidine | cytosol | 3.1.3.35, 3.1.3.5 | HI0206 | -
ATP:thymidine 5'-phosphotransferase | ATP + Thymidine <-> ADP + H+ + dTMP | cytosol | 2.7.1.21 | HI0529 | -
ATP:dTMP phosphotransferase | ATP + H+ + dTMP <-> ADP + dTDP | cytosol | 2.7.4.12, 2.7.4.13, 2.7.4.9 | HI0456 | -
dTTP:cytidine 5'-phosphotransferase | TTP + Cytidine <-> CMP + H+ + dTDP | cytosol | 2.7.1.48 | HI0132 | -
ATP:dTDP phosphotransferase | ATP + dTDP <-> ADP + TTP | cytosol | 2.7.4.6 | HI0876 | -
dGTP:cytidine 5'-phosphotransferase | dGTP + Cytidine <-> CMP + H+ + dGDP | cytosol | 2.7.1.48 | HI0132 | -
Cytidine aminohydrolase | H2O + H+ + Cytidine <-> NH3 + Uridine | cytosol | 3.5.4.5 | HI1350 | -
dATP:cytidine 5'-phosphotransferase | dATP + Cytidine <-> CMP + H+ + dADP | cytosol | 2.7.1.48 | HI0132 | -
dCTP aminohydrolase | H2O + H+ + dCTP -> NH3 + dUTP | cytosol | 3.5.4.13 | HI0133 | -
NADPH:oxidized-thioredoxin oxidoreductase | NADPH + H+ + trdox <-> NADP + trdrd | cytosol | 1.6.4.5, 1.8.1.9 | HI1158 | -
2'-Deoxyuridine 5'-triphosphate:oxydized-thioredoxin 2'-oxidoreductase | CTP + trdrd -> H2O + dCTP + trdox | cytosol | 1.17.4.2 | HI0075 | -
2'-Deoxyuridine 5'-triphosphate:oxydized-thioredoxin 2'-oxidoreductase | UTP + trdrd -> H2O + dUTP + trdox | cytosol | 1.17.4.2 | HI0075 | -
2'-Deoxyuridine 5'-diphosphate:oxidized-thioredoxin 2'-oxidoreductase | UDP + trdrd -> H2O + dUDP + trdox | cytosol | 1.17.4.1 | HI1660 or HI1659 | -
ATP:CDP phosphotransferase | ATP + CDP <-> ADP + CTP | cytosol | 2.7.4.6 | HI0876 | -
UTP:ammonia ligase(ADP-forming) | ATP + NH3 + UTP <-> ADP + Phosphate + CTP + 2 H+ | cytosol | 6.3.4.2 | HI1077 | -
CTP aminohydrolase | H2O + CTP + H+ -> NH3 + UTP | cytosol | 3.5.4.13 | HI0133 | -
UTP:L-glutamine amido-ligase (ADP-forming) | H2O + ATP + L-Glutamine + UTP -> ADP + Phosphate + L-Glutamate + CTP + 2 H+ | cytosol | 6.3.4.2 | HI1077 | -
UTP:cytidine 5'-phosphotransferase | UTP + Cytidine <-> UDP + CMP + H+ | cytosol | 2.7.1.48 | HI0132 | -
ATP:UDP phosphotransferase | ATP + UDP <-> ADP + UTP | cytosol | 2.7.4.6 | HI0876 | -
2'-Deoxycytidine 5'-monophosphate phosphohydrolase | H2O + dCMP -> Phosphate + Deoxycytidine | cytosol | 3.1.3.-, 3.1.3.5 | HI0206 | -
Deoxycytidine aminohydrolase | H2O + H+ + Deoxycytidine -> NH3 + Deoxyuridine | cytosol | 3.5.4.14, 3.5.4.5 | HI1350 | -
Orotidine-5'-phosphate:diphosphate phospho-alpha-D-ribosyl-transferase | PRPP + Orotate -> PPi + H+ + Orotidylic acid | cytosol | 2.4.2.10 | HI0272 | -
orotidine-5'-phosphate carboxy-lyase (UMP-forming) | H+ + Orotidylic acid -> CO2 + UMP | cytosol | 4.1.1.23 | HI1224 | -
2',3'-Cyclic CMP 3'-nucleotidohydrolase | H2O + 2',3'-Cyclic CMP -> H+ + 3'-CMP | cytosol | 3.1.4.16 | HI0583 | -
Cytidine-5'-monophosphate phosphohydrolase | H2O + CMP -> Phosphate + Cytidine | cytosol | 3.1.3.5, 3.1.3.91 | HI0206 | -
GTP:cytidine 5'-phosphotransferase | GTP + Cytidine <-> GDP + CMP + H+ | cytosol | 2.7.1.-, 2.7.1.48 | HI0132 | -
ATP:cytidine 5'-phosphotransferase | ATP + Cytidine <-> ADP + CMP + H+ | cytosol | 2.7.1.-, 2.7.1.213, 2.7.1.48 | HI0132 | -
2',3'-Cyclic UMP 3'-nucleotidohydrolase | H2O + 2',3'-Cyclic UMP -> H+ + 3'-UMP | cytosol | 3.1.4.16 | HI0583 | -
P1,P4-bis(5'-uridyl)-tetraphosphate uridylohydrolase | H2O + UppppU -> UTP + H+ + UMP | cytosol | 3.6.1.17 | HI0961 | -
Carbamoyl-phosphate:L-aspartate carbamoyltransferase | L-Aspartate + Carbamoylphosphate -> Phosphate + H+ + N-Carbamoyl-L-aspartate | cytosol | 2.1.3.2 | - | -
(S)-Dihydroorotate amidohydrolase | H+ + N-Carbamoyl-L-aspartate -> H2O + S-Dihydroorotate | cytosol | 3.5.2.3 | - | -

Genes: HI1219, HI1646m, HI0876, HI0132, HI0206, HI0075, HI1224, HI0272, HI0583, HI0529, HI1289, HI1644, HI1199, HI0412, HI0617, HI0042, HI0694, HI0176, HI1243, HI1228, HI0459, HI1077, HI0961, HI0133, HI0280, HI1350, HI1660, HI1659, HI0702, HI0518, HI0954, HI0456, HI1158, HI0905